# De Novo Triacylglycerol Biosynthesis TG(20:3(5Z,8Z,11Z)/22:4(7Z,10Z,13Z,16Z)/24:1(15Z)) (SMP0023281, PW024156)

Organism: Homo sapiens
Category: Metabolic

## Summary
A triglyceride (TG, triacylglycerol, TAG, or triacylglyceride) is an ester derived from glycerol and three fatty acids. Triglycerides are the main constituents of body fat in humans and other animals, as well as vegetable fat. They are also present in the blood to enable the bidirectional transference of adipose fat and blood glucose from the liver, and are a major component of human skin oils. (Wikipedia) De novo biosynthesis of triglycerides is also known as the phosphatidic acid pathway, and it is mainly associated with the liver and adipose tissue. All membrane-localized enzymes are coloured dark green in the image. First, dihydroxyacetone phosphate (or glycerone phosphate) from glycolysis is used by the cytosolic enzyme glycerol-3-phosphate dehydrogenase [NAD(+)] to synthesize sn-glycerol 3-phosphate. Second, the mitochondrial outer membrane enzyme glycerol-3-phosphate acyltransferase esterifies an acyl-group to the sn-1 position of sn-glycerol 3-phosphate to form 1-acyl-sn-glycerol 3-phosphate (lysophosphatidic acid or LPA). The next three steps are localized to the endoplasmic reticulum membrane. The enzyme 1-acyl-sn-glycerol-3-phosphate acyltransferase converts LPA into phosphatidic acid (1,2-diacyl-sn-glycerol 3-phosphate) by esterifying an acyl-group to the sn-2 position of the glycerol backbone. Next, magnesium-dependent phosphatidate phosphatase catalyzes the conversion of phosphatidic acid into diacylglycerol. Last, the enzyme diacylglycerol O-acyltransferase synthesizes triacylglycerol from diacylglycerol and a fatty acyl-CoA.

## Reactions
1. NADH + Dihydroxyacetone phosphate + Hydrogen Ion => NAD + Glycerol 3-phosphate; catalyst: Glycerol-3-phosphate dehydrogenase [NAD(+)], cytoplasmic (GPD1)
2. Meadoyl-CoA + Glycerol 3-phosphate => Coenzyme A + LPA(20:3(5Z,8Z,11Z)/0:0); catalyst: Glycerol-3-phosphate acyltransferase 1, mitochondrial (GPAM)
3. LPA(20:3(5Z,8Z,11Z)/0:0) + Adrenoyl-CoA => Coenzyme A + PA(20:3(5Z,8Z,11Z)/22:4(7Z,10Z,13Z,16Z)); catalyst: 1-acyl-sn-glycerol-3-phosphate acyltransferase alpha (AGPAT1)
4. Water + PA(20:3(5Z,8Z,11Z)/22:4(7Z,10Z,13Z,16Z)) => DG(20:3(5Z,8Z,11Z)/22:4(7Z,10Z,13Z,16Z)/0:0) + Phosphate; catalyst: Phosphatidate phosphatase LPIN1 (LPIN1)
5. Nervonoyl-CoA + DG(20:3(5Z,8Z,11Z)/22:4(7Z,10Z,13Z,16Z)/0:0) => Coenzyme A + TG(20:3(5Z,8Z,11Z)/22:4(7Z,10Z,13Z,16Z)/24:1(15Z)); catalyst: Diacylglycerol O-acyltransferase 1 (DGAT1)

## Linked pathways
Glycolysis via Dihydroxyacetone phosphate

## Proteins
Glycerol-3-phosphate acyltransferase 1, mitochondrial (GPAM, Q9HCL2); Glycerol-3-phosphate dehydrogenase [NAD(+)], cytoplasmic (GPD1, P21695); 1-acyl-sn-glycerol-3-phosphate acyltransferase alpha (AGPAT1, Q99943); Diacylglycerol O-acyltransferase 1 (DGAT1, O75907); Phosphatidate phosphatase LPIN1 (LPIN1, Q14693)

## Metabolites
Adrenoyl-CoA; Coenzyme A; DG(20:3(5Z,8Z,11Z)/22:4(7Z,10Z,13Z,16Z)/0:0); Dihydroxyacetone phosphate; Glycerol 3-phosphate; Hydrogen Ion; LPA(20:3(5Z,8Z,11Z)/0:0); Meadoyl-CoA; NAD; NADH; Nervonoyl-CoA; PA(20:3(5Z,8Z,11Z)/22:4(7Z,10Z,13Z,16Z)); Phosphate; TG(20:3(5Z,8Z,11Z)/22:4(7Z,10Z,13Z,16Z)/24:1(15Z)); Water

## References
PMID 18238778, PMID 21873652, PMID 16214399, PMID 8944226, PMID 24549054, PMID 7772607, PMID 14702039, PMID 17974005